One subsystem of AGORA2 Dietzia cinnamea NBRC 102147, a genome-scale metabolic model of Dietzia cinnamea NBRC 102147, version 2.01: 5 reactions and 7 genes.

1. Propanoate:CoA ligase (AMP-forming) irreversible
   ATP + H+ + Propionate → Propinol adenylate + Diphosphate  (cytosol)
   Genes: DCI01S_RS12100 or DCI01S_RS00910 or DCI01S_RS06135 or DCI01S_RS15095

2. Propinol Adenylate:Coa Ligase (AMP-Forming) Ec:6.2.1.17 Ec:6.2.1.1
   Propinol adenylate + CoA ⇌ AMP + H+ + Propanoyl-CoA  (cytosol)
   Genes: DCI01S_RS00910 or DCI01S_RS15095 or DCI01S_RS06135 or DCI01S_RS12100

3. ATP:(R)-Glycerate 3-Phosphotransferase Ec:2.7.1.31
   ATP + D-glycerate → 3-Phospho-D-glycerate + ADP + H+  (cytosol)
   Genes: DCI01S_RS02790

4. Isocitrate:NADP+ Oxidoreductase (Decarboxylating) Ec:1.1.1.42
   Isocitrate + NADP+ ⇌ oxalatosuccinate(3-) + H+ + NADPH  (cytosol)
   Genes: DCI01S_RS01300 or DCI01S_RS04215

5. Oxalosuccinate:NADP+ Oxidoreductase (Decarboxylating) Ec:1.1.1.42
   oxalatosuccinate(3-) + H+ → 2-Oxoglutarate + CO2  (cytosol)
   Genes: DCI01S_RS01300 or DCI01S_RS04215

Genes: DCI01S_RS01300, DCI01S_RS04215, DCI01S_RS00910, DCI01S_RS15095, DCI01S_RS06135, DCI01S_RS12100, DCI01S_RS02790

Subsystem: Unassigned